Glycolysis/gluconeogenesis in Lactobacillus coleohominis 101-4-CHN
Subsystem of AGORA 1.03 Lactobacillus coleohominis 101-4-CHN, a genome-scale metabolic model of Lactobacillus coleohominis 101-4-CHN. It holds 31 reactions and 33 genes.

reaction | equation | compartment | EC | gene rule | PMID
6PHBG: 6-phospho-beta-glucosidase | H2O + Salicin 6-phosphate => 2-(Hydroxymethyl)phenol + D-Glucose 6-phosphate | cytosol | 3.2.1.86 | g.2455.peg.954 | -
G6PI: alpha-D-Glucose 6-phosphate ketol-isomerase | D-Glucose 6-phosphate <=> beta-D-glucose 6-phosphate | cytosol | 5.1.3.15, 5.3.1.9 | g.2455.peg.128 | -
G6PI3: beta-D-Glucose 6-phosphate ketol-isomerase | beta-D-glucose 6-phosphate <=> D-Fructose 6-phosphate | cytosol | 5.3.1.9 | g.2455.peg.128 | -
PFK: Phosphofructokinase | ATP + D-Fructose 6-phosphate => ADP + D-Fructose 1,6-bisphosphate + H+ | cytosol | 2.7.1.11 | g.2455.peg.1213 or g.2455.peg.1062 or g.2455.peg.1521 | -
FBA: Fructose-Bisphosphate Aldolase | D-Fructose 1,6-bisphosphate <=> Dihydroxyacetone phosphate + Glyceraldehyde 3-phosphate | cytosol | 4.1.2.13 | - | -
TPI: Triose-Phosphate Isomerase | Dihydroxyacetone phosphate <=> Glyceraldehyde 3-phosphate | cytosol | 5.3.1.1 | 575594.3.peg.1136 or 575594.3.peg.1352 | -
GAPD: Glyceraldehyde-3-Phosphate Dehydrogenase | Glyceraldehyde 3-phosphate + NAD+ + phosphate <=> 3-Phospho-D-glyceroyl phosphate + H+ + NADH | cytosol | 1.2.1.12, 1.2.1.59 | 575594.3.peg.1138 | -
ACYP: Acylphosphatase | 3-Phospho-D-glyceroyl phosphate + H2O => 3-Phospho-D-glycerate + H+ + phosphate | cytosol | 3.6.1.7 | g.2455.peg.1390 | -
PGK: Phosphoglycerate Kinase | 3-Phospho-D-glycerate + ATP <=> 3-Phospho-D-glyceroyl phosphate + ADP | cytosol | 2.7.2.3 | 575594.3.peg.1137 | -
DPGM: Diphosphoglyceromutase | 3-Phospho-D-glyceroyl phosphate <=> 2,3-bisphosphonato-D-glycerate(5-) + H+ | cytosol | 5.4.2.4 | g.2455.peg.618 | -
PGM: Phosphoglycerate Mutase | D-Glycerate 2-phosphate <=> 3-Phospho-D-glycerate | cytosol | 5.4.2.1, 5.4.2.11, 5.4.2.12 | 575594.3.peg.1244 or 575594.3.peg.1698 or 575594.3.peg.416 | -
PGI: Glucose-6-Phosphate Isomerase | D-Glucose 6-phosphate <=> D-Fructose 6-phosphate | cytosol | 5.3.1.9 | 575594.3.peg.1105 | -
PGMT2: phosphoglucomutase | beta D-Glucose 1-phosphate <=> beta-D-glucose 6-phosphate | cytosol | - | g.2455.peg.1350 or g.2455.peg.1350 | -
PGMT: Phosphoglucomutase | D-Glucose 1-phosphate <=> D-Glucose 6-phosphate | cytosol | 5.4.2.2, 5.4.2.5, 5.4.2.8 | g.2455.peg.1350 | -
6PHBG2: Salicin 6 phosphate glucohydrolase | H2O + Salicin 6-phosphate => 2-(Hydroxymethyl)phenol + beta-D-glucose 6-phosphate | cytosol | - | g.2455.peg.954 or g.2455.peg.954 | -
AB6PGH: Arbutin 6-phosphate glucohydrolase | Arbutin 6-phosphate + H2O => D-Glucose 6-phosphate + Hydroquinone | cytosol | 3.2.1.86 | g.2455.peg.954 | -
AB6PGH2: Arbutin 6-phosphate glucohydrolase | Arbutin 6-phosphate + H2O => beta-D-glucose 6-phosphate + Hydroquinone | cytosol | - | g.2455.peg.954 or g.2455.peg.954 | -
ALCD2x: alcohol dehydrogenase (ethanol) | ethanol + NAD+ <=> acetaldehyde + H+ + NADH | cytosol | 1.1.1.1, 1.1.1.71 | (g.2455.peg.207 or g.2455.peg.863 or g.2455.peg.1711 or g.2455.peg.1501 or g.2455.peg.898) or (g.2455.peg.1711 or g.2455.peg.1501 or g.2455.peg.898 or g.2455.peg.207 or g.2455.peg.863) | -
BGLA1: 6-phospho-beta-glucosidase | 6-Phospho-beta-D-glucosyl-(1,4)-D-glucose + H2O => D-Glucose 6-phosphate + D-glucose | cytosol | - | g.2455.peg.954 or g.2455.peg.954 | -
GALM1r: aldose 1-epimerase (glucose), reversible | beta D-glucose <=> D-glucose | cytosol | - | g.2455.peg.694 | -
HEX1: Hexokinase (D-Glucose:ATP) | ATP + D-glucose => ADP + D-Glucose 6-phosphate + H+ | cytosol | 2.7.1.1, 2.7.1.2 | 575594.3.peg.537 | -
ENO: Enolase | D-Glycerate 2-phosphate <=> H2O + Phosphoenolpyruvate | cytosol | 4.2.1.11 | 575594.3.peg.1135 | -
PYK: Pyruvate Kinase | ADP + H+ + Phosphoenolpyruvate => ATP + pyruvate | cytosol | 2.7.1.40 | g.2455.peg.251 | -
LDH_L: L-Lactate Dehydrogenase | (S)-lactate + NAD+ <=> H+ + NADH + pyruvate | cytosol | 1.1.1.27 | (g.2455.peg.671 or g.2455.peg.1678) or (g.2455.peg.671 or g.2455.peg.1678) | -
PDHa: pyruvate dehydrogenase (lipoamide) | H+ + lipoamide + pyruvate => S-Acetyldihydrolipoamide + CO2 | cytosol | 1.2.4.1 | - | -
PDHbr: pyruvate dehydrogenase (dihydrolipoamide) reversible | S-Acetyldihydrolipoamide + CoA <=> Acetyl-CoA + dihydrolipoamide | cytosol | 2.3.1.12, 2.3.1.168 | g.2455.peg.1466 | -
PDHc: pyruvate dehydrogenase (dihydrolipoamide dehydrogenase) | dihydrolipoamide + NAD+ => H+ + lipoamide + NADH | cytosol | - | g.2455.peg.1190 or g.2455.peg.1562 | -
FRUK: fructose-1-phosphate kinase | ATP + D-Fructose 1-phosphate => ADP + D-Fructose 1,6-bisphosphate + H+ | cytosol | 2.7.1.56 | g.2455.peg.504 | -
HEXb: ATPD-glucose 6-phosphotransferase | ATP + beta D-glucose => ADP + beta-D-glucose 6-phosphate + H+ | cytosol | - | g.2455.peg.1140 | -
PEPCK: Phosphoenolpyruvate Carboxykinase (GTP) | GTP + Oxaloacetate => CO2 + GDP + Phosphoenolpyruvate | cytosol | - | g.2455.peg.1458 | -
PFK_2: Phosphofructokinase | ATP + D-Tagatose 6-phosphate => ADP + H+ + D-Tagatose 1,6-biphosphate | cytosol | 2.7.1.11, 2.7.1.144, 2.7.1.56 | (g.2455.peg.1213 or g.2455.peg.1521 or g.2455.peg.1062) or g.2455.peg.504 | -